Pantothenate and CoA biosynthesis in an organism or community that the file does not name
Subsystem of Psychrobacter_sp_A36_bc80_testmultiplegenomes (TheMEMOLab/SalmonMicrobialGenomeAtlas_SMGA), a genome-scale metabolic model of an organism or community that the file does not name. It holds 12 reactions and 12 genes.
The model file names no subsystems; reactions are grouped by the subsystem or pathway that their identifiers have in BiGG, VMH, KEGG or MetaCyc, so a group may be only a fragment of its pathway.

- ATP + Pantetheine => H+ + ADP + Pantetheine 4'-phosphate in the cytosol. ATP pantothenate 4 phosphotransferase (EC 2.7.1.33, 2.7.1.34), encoded by Psychrobacter_sp._A36_bc80__testmultiplegenomes.RAST.CDS.93 or Psychrobacter_sp._A36_bc80__testmultiplegenomes.RAST.CDS.94.
- ATP + Pantetheine 4'-phosphate => Diphosphate + Dephospho-CoA in the cytosol. ATP pantetheine 4 phosphate adenylyltransferase (EC 2.7.7.3), encoded by Psychrobacter_sp._A36_bc80__testmultiplegenomes.RAST.CDS.70.
- ATP + Dephospho-CoA => H+ + ADP + CoA in the cytosol. ATP dephospho CoA 3 phosphotransferase (EC 2.7.1.24), encoded by Psychrobacter_sp._A36_bc80__testmultiplegenomes.RAST.CDS.591.
- 2 H+ + Pantetheine 4'-phosphate + Apoprotein => H2O + ACP in the cytosol. Acyl carrier protein 4 pantetheine phosphohydrolase (EC 3.1.4.14), encoded by unknown gene.
- H+ + NADPH + alac_S <=> NADP+ + (R)-2,3-Dihydroxy-3-methylbutanoate in the cytosol. 2 3 Dihydroxy 3 methylbutanoate NADP plus oxidoreductase isomerizing (EC 1.1.1.86), encoded by Psychrobacter_sp._A36_bc80__testmultiplegenomes.RAST.CDS.3740.
- (R)-2,3-Dihydroxy-3-methylbutanoate => H2O + 3-Methyl-2-oxobutanoate in the cytosol. 2 3 Dihydroxy 3 methylbutanoate hydro lyase (EC 4.2.1.9), encoded by Psychrobacter_sp._A36_bc80__testmultiplegenomes.RAST.CDS.3137 or Psychrobacter_sp._A36_bc80__testmultiplegenomes.RAST.CDS.3136 or Psychrobacter_sp._A36_bc80__testmultiplegenomes.RAST.CDS.3134 or Psychrobacter_sp._A36_bc80__testmultiplegenomes.RAST.CDS.3135 or Psychrobacter_sp._A36_bc80__testmultiplegenomes.RAST.CDS.757.
- H2O + 5,10-Methylenetetrahydrofolate + 3-Methyl-2-oxobutanoate <=> 5,6,7,8-Tetrahydrofolate + 2-Dehydropantoate in the cytosol. 5 10 Methylenetetrahydrofolate 3 methyl 2 oxobutanoate hydroxymethyltransferase (EC 2.1.2.11), encoded by Psychrobacter_sp._A36_bc80__testmultiplegenomes.RAST.CDS.450.
- ATP + N-[(R)-pantothenoyl]-L-cysteinate => H+ + ADP + N-((R)-4-Phosphopantothenoyl)-L-cysteine in the cytosol. ATP pantothenate 4 phosphotransferase (EC 2.7.1.33), encoded by Psychrobacter_sp._A36_bc80__testmultiplegenomes.RAST.CDS.94 or Psychrobacter_sp._A36_bc80__testmultiplegenomes.RAST.CDS.93.
- H+ + N-((R)-4-Phosphopantothenoyl)-L-cysteine => CO2 + Pantetheine 4'-phosphate in the cytosol. N R 4 Phosphopantothenoyl L cysteine carboxy lyase (EC 4.1.1.36), encoded by Psychrobacter_sp._A36_bc80__testmultiplegenomes.RAST.CDS.1366.
- ATP + pnto_R => H+ + ADP + D-4'-Phosphopantothenate in the cytosol. ATP pantothenate 4 phosphotransferase (EC 2.7.1.33), encoded by Psychrobacter_sp._A36_bc80__testmultiplegenomes.RAST.CDS.93 or Psychrobacter_sp._A36_bc80__testmultiplegenomes.RAST.CDS.94.
- CTP + L-Cysteine + D-4'-Phosphopantothenate => 2 H+ + Diphosphate + CMP + N-((R)-4-Phosphopantothenoyl)-L-cysteine in the cytosol. 4 Phosphopantothenate L cysteine ligase (EC 6.3.2.5), encoded by Psychrobacter_sp._A36_bc80__testmultiplegenomes.RAST.CDS.1366.
- ATP + L-Cysteine + D-4'-Phosphopantothenate => 2 H+ + Diphosphate + AMP + N-((R)-4-Phosphopantothenoyl)-L-cysteine in the cytosol. 4 Phosphopantothenate L cysteine ligase (EC 6.3.2.5, 6.3.2.51), encoded by Psychrobacter_sp._A36_bc80__testmultiplegenomes.RAST.CDS.1366.

Genes: Psychrobacter_sp._A36_bc80__testmultiplegenomes.RAST.CDS.591, Psychrobacter_sp._A36_bc80__testmultiplegenomes.RAST.CDS.3137, Psychrobacter_sp._A36_bc80__testmultiplegenomes.RAST.CDS.3136, Psychrobacter_sp._A36_bc80__testmultiplegenomes.RAST.CDS.3134, Psychrobacter_sp._A36_bc80__testmultiplegenomes.RAST.CDS.3135, Psychrobacter_sp._A36_bc80__testmultiplegenomes.RAST.CDS.757, Psychrobacter_sp._A36_bc80__testmultiplegenomes.RAST.CDS.450, Psychrobacter_sp._A36_bc80__testmultiplegenomes.RAST.CDS.93, Psychrobacter_sp._A36_bc80__testmultiplegenomes.RAST.CDS.94, Psychrobacter_sp._A36_bc80__testmultiplegenomes.RAST.CDS.70, Psychrobacter_sp._A36_bc80__testmultiplegenomes.RAST.CDS.3740, Psychrobacter_sp._A36_bc80__testmultiplegenomes.RAST.CDS.1366